Glycerophospholipid metabolism in Aminobacterium colombiense (strain DSM 12261 / ALA-1)
Subsystem of Path2Models BMID000000140727, a genome-scale metabolic model of Aminobacterium colombiense (strain DSM 12261 / ALA-1). It holds 12 reactions and 19 genes.
The model assigns no subsystems; reactions are grouped by the KEGG pathway of their KEGG reaction, so a group may be only a fragment of its pathway. Arrows are two-way because the pipeline did not curate directions.

- H(+) + CMP + 3-sn-phosphatidyl-L-serine ⇌ a CDP-diacylglycerol + L-serine in the intracellular. CDP-diacylglycerol:L-serine 3-phosphatidyltransferase (EC 2.7.8.8), encoded by pssA [Amico_0254] or MetaCyc_GHQ0_254_MONOMER.
- H(+) + diphosphate(3-) + a CDP-diacylglycerol ⇌ H(+) + a 1,2-diacylglycerol-3-phosphate + CTP(3-) in the intracellular. CTP:phosphatidate cytidyltransferase (EC 2.7.7.41), encoded by AMICO_RS04460 [Amico_0874] or MetaCyc_GHQ0_25_MONOMER or MetaCyc_GHQ0_910_MONOMER.
- a 1,2-diacylglycerol-3-phosphate + CoA ⇌ 1-acyl-sn-glycerol 3-phosphate + acyl-CoA in the intracellular. acyl-CoA:1-acyl-sn-glycerol-3-phosphate 2-O-acyltransferase (EC 2.3.1.51), encoded by AMICO_RS05565 [Amico_1088] or MetaCyc_GHQ0_1135_MONOMER.
- CoA + 1-acyl-sn-glycerol 3-phosphate ⇌ acyl-CoA + sn-glycerol 3-phosphate(2-) in the intracellular. acyl-CoA:sn-glycerol-3-phosphate 1-O-acyltransferase (EC 2.3.1.15), encoded by plsY [Amico_0561] or plsX [Amico_1067] or MetaCyc_GHQ0_580_MONOMER.
- H(+) + NADH(2-) + glycerone phosphate ⇌ sn-glycerol 3-phosphate(2-) + NAD(+) in the intracellular. sn-Glycerol-3-phosphate:NAD+ 2-oxidoreductase (EC 1.1.1.261, 1.1.1.8, 1.1.1.94), encoded by AMICO_RS08280 [Amico_1622].
- H(+) + NADPH + glycerone phosphate ⇌ NADP(+) + sn-glycerol 3-phosphate(2-) in the intracellular. sn-Glycerol-3-phosphate:NADP+ 2-oxidoreductase (EC 1.1.1.261, 1.1.1.94), encoded by AMICO_RS08280 [Amico_1622] or MetaCyc_GHQ0_1681_MONOMER.
- H2O + 3-(3-sn-phosphatidyl)-sn-glycerol 1-phosphate ⇌ sn-glycerol 3-phosphate(2-) + phosphate in the intracellular. Phosphatidylglycerophosphate phosphohydrolase (EC 3.1.3.27), encoded by AMICO_RS01970 [Amico_0391] or MetaCyc_GHQ0_404_MONOMER.
- H(+) + CMP + 3-(3-sn-phosphatidyl)-sn-glycerol 1-phosphate ⇌ a CDP-diacylglycerol + sn-glycerol 3-phosphate(2-) in the intracellular. CDP-diacylglycerol:sn-glycerol-3-phosphate 3-phosphatidyltransferase (EC 2.7.8.5), encoded by pgsA [Amico_1428] or MetaCyc_GHQ0_1482_MONOMER.
- H(+) + CMP + a cardiolipin ⇌ a CDP-diacylglycerol + sn-glycerol 3-phosphate(2-) in the intracellular. CDP-diacylglycerol:phosphatidylglycerol 3-phosphatidyltransferase (EC 2.7.8.-, 2.7.8.5), encoded by cls [Amico_0941].
- alditol + a cardiolipin ⇌ 2 sn-glycerol 3-phosphate(2-) in the intracellular. R07390 (EC 2.7.8.-), encoded by cls [Amico_0941].
- ethanolamine + 3-sn-phosphatidyl-L-serine ⇌ sn-glycero-3-phosphoethanolamine zwitterion + L-serine in the intracellular. L-1-phosphatidylethanolamine:L-serine phosphatidyltransferase (EC 2.7.8.29), encoded by AMICO_RS01230 [Amico_0253].
- H(+) + 3-sn-phosphatidyl-L-serine ⇌ CO(2) + sn-glycero-3-phosphoethanolamine zwitterion in the intracellular. Phsophatidyl-L-serine carboxy-lyase (EC 4.1.1.65), encoded by AMICO_RS01230 [Amico_0253] or MetaCyc_GHQ0_253_MONOMER.

Genes: pssA, MetaCyc_GHQ0_254_MONOMER, AMICO_RS05565, MetaCyc_GHQ0_1135_MONOMER, plsY, plsX, MetaCyc_GHQ0_580_MONOMER, AMICO_RS08280, MetaCyc_GHQ0_1681_MONOMER, AMICO_RS01970, MetaCyc_GHQ0_404_MONOMER, AMICO_RS04460, MetaCyc_GHQ0_25_MONOMER, MetaCyc_GHQ0_910_MONOMER, AMICO_RS01230, MetaCyc_GHQ0_253_MONOMER, pgsA, MetaCyc_GHQ0_1482_MONOMER, cls